Pathway: Biosynthesis of secondary metabolites - Caldilinea aerophila (part 3 of 3)
KEGG pathway cap01110
Organism: Caldilinea aerophila (Prokaryotes > Bacteria > Chloroflexota > Caldilinea)
The steps and any description are KEGG's general ones. This genome's genes are matched to them by orthology.

[Further reactions]
- 2-Polyprenyl-6-methoxy-1,4-benzoquinone <=> 2-Polyprenyl-3-methyl-6-methoxy-1,4-benzoquinone. 2-Polyprenyl-6-methoxy-1,4-benzoquinone + S-Adenosyl-L-methionine <=> 2-Polyprenyl-3-methyl-6-methoxy-1,4-benzoquinone + S-Adenosyl-L-homocysteine (R08774). Catalysed by demethylmenaquinone methyltransferase / 2-methoxy-6-polyprenyl-1,4-benzoquinol methylase: ubiE.
- D-Fructose 6-phosphate <=> D-Fructose 1,6-bisphosphate. ATP + D-Fructose 6-phosphate <=> ADP + D-Fructose 1,6-bisphosphate (R00756, EC 2.7.1.11). Catalysed by 6-phosphofructokinase 1: CLDAP_31850; 6-phosphofructokinase 2: fruB (CLDAP_39410); ATP-dependent phosphofructokinase / diphosphate-dependent phosphofructokinase: CLDAP_31870, pfkA (CLDAP_35110).
- D-Fructose 1,6-bisphosphate <=> Glycerone phosphate + D-Glyceraldehyde 3-phosphate (R01068, EC 4.1.2.13). Catalysed by fructose-bisphosphate aldolase, class II: CLDAP_31880.
- D-Glyceraldehyde 3-phosphate <=> Glycerone phosphate (R01015, EC 5.3.1.1). Catalysed by triosephosphate isomerase (TIM): tpiA (CLDAP_03710).
- D-Glyceraldehyde 3-phosphate <=> 3-Phospho-D-glyceroyl phosphate. D-Glyceraldehyde 3-phosphate + Orthophosphate + NAD+ <=> 3-Phospho-D-glyceroyl phosphate + NADH + H+ (R01061, EC 1.2.1.12). Catalysed by glyceraldehyde 3-phosphate dehydrogenase (phosphorylating): gap (CLDAP_03680).
- D-Glyceraldehyde 3-phosphate + D-Fructose 6-phosphate <=> D-Erythrose 4-phosphate + D-Xylulose 5-phosphate. D-Fructose 6-phosphate + D-Glyceraldehyde 3-phosphate <=> D-Erythrose 4-phosphate + D-Xylulose 5-phosphate (R01067, EC 2.2.1.1). Catalysed by transketolase: tkt (CLDAP_21300).
- D-Glyceraldehyde 3-phosphate + Sedoheptulose 7-phosphate <=> D-Xylulose 5-phosphate + D-Ribose 5-phosphate. Sedoheptulose 7-phosphate + D-Glyceraldehyde 3-phosphate <=> D-Ribose 5-phosphate + D-Xylulose 5-phosphate (R01641, EC 2.2.1.1). Catalysed by transketolase: tkt.
- D-Ribose 5-phosphate <=> 5-Phospho-alpha-D-ribose 1-diphosphate. ATP + D-Ribose 5-phosphate <=> AMP + 5-Phospho-alpha-D-ribose 1-diphosphate (R01049, EC 2.7.6.1). Catalysed by ribose-phosphate pyrophosphokinase: prs (CLDAP_08340).
- D-Ribose 5-phosphate <=> D-Ribulose 5-phosphate (R01056, EC 5.3.1.6). Catalysed by ribose 5-phosphate isomerase A: rpiA (CLDAP_04920); ribose 5-phosphate isomerase B: rpiB (CLDAP_24840).
- D-Glyceraldehyde 3-phosphate + Sedoheptulose 7-phosphate <=> D-Erythrose 4-phosphate + D-Fructose 6-phosphate. Sedoheptulose 7-phosphate + D-Glyceraldehyde 3-phosphate <=> D-Erythrose 4-phosphate + D-Fructose 6-phosphate (R08575, EC 2.2.1.2). Catalysed by transaldolase: tal (CLDAP_03770), tal (CLDAP_26270).
- D-Fructose 6-phosphate <=> D-Fructose 1,6-bisphosphate. D-Fructose 1,6-bisphosphate + H2O <=> D-Fructose 6-phosphate + Orthophosphate (R00762, EC 3.1.3.11). Catalysed by fructose-1,6-bisphosphatase II: glpX (CLDAP_30440); fructose-1,6-bisphosphatase I: fbp (CLDAP_16500).
- D-Fructose 6-phosphate <=> D-Fructose 1,6-bisphosphate. Diphosphate + D-Fructose 6-phosphate <=> Orthophosphate + D-Fructose 1,6-bisphosphate (R00764, EC 2.7.1.90). Catalysed by ATP-dependent phosphofructokinase / diphosphate-dependent phosphofructokinase: CLDAP_31870, pfkA.
- L-2-Aminoadipate <=> 2-Oxoadipate. L-2-Aminoadipate + 2-Oxoglutarate <=> 2-Oxoadipate + L-Glutamate (R01939, EC 2.6.1.39). Catalysed by 2-aminoadipate transaminase: CLDAP_05410.
- 2-Oxoadipate <=> Glutaryl-CoA. 2-Oxoadipate + CoA + NAD+ <=> Glutaryl-CoA + CO2 + NADH + H+ (R01933, EC 1.2.1.-). Catalysed by dihydrolipoyl dehydrogenase: lpd.
- Deacetylcephalosporin C <=> Cephalosporin C. Cephalosporin C + H2O <=> Deacetylcephalosporin C + Acetate (R03062, EC 3.1.1.41). Catalysed by cephalosporin-C deacetylase: CLDAP_25020.
- Indole <=> L-Tryptophan. L-Serine + Indole <=> L-Tryptophan + H2O (R00674, EC 4.2.1.20). Catalysed by tryptophan synthase alpha chain: trpA; tryptophan synthase beta chain: trpB; tryptophan synthase beta chain: trpB.
- L-Arginine <=> Urea + L-Ornithine. L-Arginine + H2O <=> L-Ornithine + Urea (R00551, EC 3.5.3.1). Catalysed by arginase: rocF (CLDAP_03470).
- L-Arginine <=> Agmatine. L-Arginine <=> Agmatine + CO2 (R00566, EC 4.1.1.19). Catalysed by arginine decarboxylase: pdaD (CLDAP_14190).
- Agmatine <=> Putrescine. Agmatine + H2O <=> Putrescine + Urea (R01157, EC 3.5.3.11). Catalysed by agmatinase: speB (CLDAP_14200).
- N1-(3-Aminopropyl)agmatine <=> Spermidine. N1-(3-Aminopropyl)agmatine + H2O <=> Spermidine + Urea (R10347, EC 3.5.3.24). Catalysed by N1-aminopropylagmatine ureohydrolase: speB.
- Propanoyl-CoA <=> (S)-Methylmalonyl-CoA. ATP + Propanoyl-CoA + HCO3- <=> ADP + Orthophosphate + (S)-Methylmalonyl-CoA (R01859, EC 6.4.1.3). Catalysed by propionyl-CoA carboxylase beta subunit: pccB (CLDAP_21610).
- Prephenate <=> 3-(4-Hydroxyphenyl)pyruvate. Prephenate + NAD+ <=> 3-(4-Hydroxyphenyl)pyruvate + CO2 + NADH + H+ (R01728, EC 1.3.1.12). Catalysed by prephenate dehydrogenase: CLDAP_06110, CLDAP_21740.
- Isocitrate <=> Oxalosuccinate. Isocitrate + NADP+ <=> Oxalosuccinate + NADPH + H+ (R01899, EC 1.1.1.42). Catalysed by isocitrate dehydrogenase: icd (CLDAP_37080).
- Oxalosuccinate <=> 2-Oxoglutarate. Oxalosuccinate <=> 2-Oxoglutarate + CO2 (R00268, EC 1.1.1.42). Catalysed by isocitrate dehydrogenase: icd.
- (S)-Malate <=> Fumarate. (S)-Malate <=> Fumarate + H2O (R01082, EC 4.2.1.2). Catalysed by fumarate hydratase, class II: fumC (CLDAP_04390).
- D-Glucose 1-phosphate <=> alpha-D-Glucose 6-phosphate (R00959, EC 5.4.2.2). Catalysed by phosphoglucomutase: pgm (CLDAP_00370).
- alpha-D-Glucose 6-phosphate <=> beta-D-Glucose 6-phosphate (R02739, EC 5.3.1.9). Catalysed by glucose-6-phosphate isomerase: pgi (CLDAP_37960); glucose-6-phosphate isomerase, archaeal: pgiA (CLDAP_30310), pgiA (CLDAP_40650).
- beta-D-Glucose 6-phosphate <=> D-Glucono-1,5-lactone 6-phosphate. beta-D-Glucose 6-phosphate + NADP+ <=> D-Glucono-1,5-lactone 6-phosphate + NADPH + H+ (R02736, EC 1.1.1.363, 1.1.1.49). Catalysed by glucose-6-phosphate 1-dehydrogenase: zwf (CLDAP_30120).
- D-Glucono-1,5-lactone 6-phosphate <=> 6-Phospho-D-gluconate. D-Glucono-1,5-lactone 6-phosphate + H2O <=> 6-Phospho-D-gluconate (R02035, EC 3.1.1.31). Catalysed by 6-phosphogluconolactonase: CLDAP_30110.
- 6-Phospho-D-gluconate <=> D-Ribulose 5-phosphate. 6-Phospho-D-gluconate + NADP+ <=> D-Ribulose 5-phosphate + CO2 + NADPH + H+ (R01528, EC 1.1.1.44). Catalysed by 6-phosphogluconate dehydrogenase: gnd (CLDAP_15310).
- 6-Phospho-D-gluconate <=> D-Ribulose 5-phosphate. 6-Phospho-D-gluconate + NAD+ <=> D-Ribulose 5-phosphate + CO2 + NADH + H+ (R10221, EC 1.1.1.343). Catalysed by 6-phosphogluconate dehydrogenase: gnd.
- beta-D-Glucose 6-phosphate <=> D-Glucono-1,5-lactone 6-phosphate. beta-D-Glucose 6-phosphate + NAD+ <=> D-Glucono-1,5-lactone 6-phosphate + NADH + H+ (R10907, EC 1.1.1.363). Catalysed by glucose-6-phosphate 1-dehydrogenase: zwf.
- alpha-D-Glucose 6-phosphate <=> beta-D-Fructose 6-phosphate (R02740, EC 5.3.1.9). Catalysed by glucose-6-phosphate isomerase: pgi; glucose-6-phosphate isomerase, archaeal: pgiA.
- alpha-D-Glucose 6-phosphate <=> D-Fructose 6-phosphate (R13199, EC 5.3.1.9). Catalysed by glucose-6-phosphate isomerase: pgi; glucose-6-phosphate isomerase, archaeal: pgiA.
- D-Glucose 1-phosphate <=> D-Glucose 6-phosphate (R08639, EC 5.4.2.2). Catalysed by phosphoglucomutase: pgm.
- D-Glucose 6-phosphate <=> D-Glucose. ATP + D-Glucose <=> ADP + D-Glucose 6-phosphate (R00299, EC 2.7.1.2). Catalysed by glucokinase: glk (CLDAP_04910); glucokinase: CLDAP_29740, CLDAP_35960.
- D-Glucono-1,5-lactone <=> D-Gluconic acid. D-Glucono-1,5-lactone + H2O <=> D-Gluconic acid (R01519, EC 3.1.1.17). Catalysed by gluconolactonase: CLDAP_05480, CLDAP_31630.
- D-Gluconic acid <=> 6-Phospho-D-gluconate. ATP + D-Gluconic acid <=> ADP + 6-Phospho-D-gluconate (R01737, EC 2.7.1.12). Catalysed by gluconokinase: CLDAP_07750.
- D-Glucose 6-phosphate <=> D-Fructose 6-phosphate (R00771, EC 5.3.1.9). Catalysed by glucose-6-phosphate isomerase: pgi; glucose-6-phosphate isomerase, archaeal: pgiA.
- D-Glucose 6-phosphate <=> 1D-myo-Inositol 3-phosphate (R07324, EC 5.5.1.4). Catalysed by myo-inositol-1-phosphate synthase: CLDAP_25870.
- 1D-myo-Inositol 3-phosphate <=> myo-Inositol. 1D-myo-Inositol 3-phosphate + H2O <=> myo-Inositol + Orthophosphate (R01187, EC 3.1.3.25). Catalysed by myo-inositol-1(or 4)-monophosphatase: suhB (CLDAP_27160), suhB (CLDAP_30190), suhB (CLDAP_39330).
- myo-Inositol <=> 2,4,6/3,5-Pentahydroxycyclohexanone. myo-Inositol + NAD+ <=> 2,4,6/3,5-Pentahydroxycyclohexanone + NADH + H+ (R01183, EC 1.1.1.18). Catalysed by myo-inositol 2-dehydrogenase / D-chiro-inositol 1-dehydrogenase: iolG (CLDAP_26020), iolG (CLDAP_26130), iolG (CLDAP_26150), CLDAP_34590.
- Starch <=> D-Glucose 1-phosphate. Starch + Orthophosphate <=> Amylose + D-Glucose 1-phosphate (R02111, EC 2.4.1.1). Catalysed by glycogen phosphorylase: glgP (CLDAP_20730); 4-alpha-glucanotransferase: malQ (CLDAP_06880).
- Starch <=> Maltose + Dextrin. Starch <=> Dextrin + Maltose (R02112, EC 3.2.1.133). Catalysed by cyclomaltodextrinase / maltogenic alpha-amylase / neopullulanase: CLDAP_04750, CLDAP_11520.
- Maltodextrin <=> Maltose. Maltodextrin + H2O <=> Maltose (R11262, EC 3.2.1.133). Catalysed by cyclomaltodextrinase / maltogenic alpha-amylase / neopullulanase: CLDAP_04750, CLDAP_11520.
- L-Homoserine <=> O-Succinyl-L-homoserine. Succinyl-CoA + L-Homoserine <=> CoA + O-Succinyl-L-homoserine (R01777, EC 2.3.1.46). Catalysed by homoserine O-acetyltransferase/O-succinyltransferase: metX (CLDAP_17170).
- O-Succinyl-L-homoserine <=> Succinate + L-Cystathionine. O-Succinyl-L-homoserine + L-Cysteine <=> L-Cystathionine + Succinate (R03260, EC 2.5.1.48). Catalysed by cystathionine gamma-synthase: metB (CLDAP_04670), metC (CLDAP_15990).
- Succinate <=> Succinyl-CoA. ATP + Succinate + CoA <=> ADP + Orthophosphate + Succinyl-CoA (R00405, EC 6.2.1.5). Catalysed by succinyl-CoA synthetase alpha subunit: sucD (CLDAP_18020); succinyl-CoA synthetase beta subunit: sucC (CLDAP_18010).
- Succinate <=> Fumarate. Quinone + Succinate <=> Hydroquinone + Fumarate (R02164, EC 1.3.5.1). Catalysed by succinate dehydrogenase flavoprotein subunit: sdhA (CLDAP_30840); succinate dehydrogenase iron-sulfur subunit: sdhB (CLDAP_30830); succinate dehydrogenase cytochrome b subunit: sdhC (CLDAP_30850).
- L-Threonine <=> Glycine. L-Threonine <=> Glycine + Acetaldehyde (R00751, EC 4.1.2.48). Catalysed by threonine aldolase: CLDAP_34700.
- L-Threonine <=> 2-Oxobutanoate. L-Threonine <=> 2-Oxobutanoate + Ammonia (R00996, EC 4.3.1.19). Catalysed by threonine dehydratase: CLDAP_00700, CLDAP_05340, CLDAP_38230.
- Penicillin <=> 6-Aminopenicillanate. Penicillin + H2O <=> Carboxylate + 6-Aminopenicillanate (R02170, EC 3.5.1.11). Catalysed by penicillin G amidase: CLDAP_06520, CLDAP_24360.
- Fe-coproporphyrin III <=> Coproporphyrin III. Fe-coproporphyrin III + 2 H+ <=> Coproporphyrin III + Fe2+ (R11329, EC 4.99.1.9). Catalysed by protoporphyrin/coproporphyrin ferrochelatase: hemH.
- Aminofructose 6-phosphate <=> Iminoerythrose 4-phosphate. Aminofructose 6-phosphate + D-Ribose 5-phosphate <=> Iminoerythrose 4-phosphate + Sedoheptulose 7-phosphate (R06590, EC 2.2.1.1). Catalysed by transketolase: tkt.
- 4,4'-Diaponeurosporene <=> 4,4'-Diaponeurosporenic acid. 4,4'-Diaponeurosporene + 3 Reduced acceptor + 3 Oxygen <=> 4,4'-Diaponeurosporenic acid + 3 Acceptor + 4 H2O (R07654). Catalysed by diapolycopene oxygenase: CLDAP_20440.
- 4,4'-Diapolycopene <=> 4,4'-Diapolycopenedial. 4,4'-Diapolycopene + 4 Reduced acceptor + 4 Oxygen <=> 4,4'-Diapolycopenedial + 4 Acceptor + 6 H2O (R09671, EC 1.14.99.44). Catalysed by diapolycopene oxygenase: CLDAP_20440.
- AMP <=> ADP. ATP + AMP <=> 2 ADP (R00127, EC 2.7.4.3). Catalysed by adenylate kinase: adk (CLDAP_03890).
- IMP <=> 1-(5'-Phosphoribosyl)-5-formamido-4-imidazolecarboxamide. IMP + H2O <=> 1-(5'-Phosphoribosyl)-5-formamido-4-imidazolecarboxamide (R01127, EC 3.5.4.10). Catalysed by phosphoribosylaminoimidazolecarboxamide formyltransferase / IMP cyclohydrolase: purH (CLDAP_11210).
- IMP <=> Xanthosine 5'-phosphate. IMP + NAD+ + H2O <=> Xanthosine 5'-phosphate + NADH + H+ (R01130, EC 1.1.1.205). Catalysed by IMP dehydrogenase: guaB (CLDAP_02690), guaB (CLDAP_33880).
- Xanthosine 5'-phosphate <=> Xanthine. Xanthosine 5'-phosphate + Diphosphate <=> Xanthine + 5-Phospho-alpha-D-ribose 1-diphosphate (R02142, EC 2.4.2.22, 2.4.2.8). Catalysed by hypoxanthine phosphoribosyltransferase: hprT (CLDAP_14680); xanthine phosphoribosyltransferase: xpt (CLDAP_26300).
- Xanthosine 5'-phosphate <=> Xanthosine. Xanthosine 5'-phosphate + H2O <=> Xanthosine + Orthophosphate (R02719, EC 3.1.3.5). Catalysed by 5'-nucleotidase: CLDAP_34850; 5'/3'-nucleotidase: surE (CLDAP_15360).
- Xanthosine <=> Xanthine. Xanthosine + Orthophosphate <=> Xanthine + alpha-D-Ribose 1-phosphate (R02297, EC 2.4.2.1). Catalysed by purine-nucleoside phosphorylase: punA (CLDAP_09010).
- L-Asparagine <=> L-Aspartate. L-Asparagine + H2O <=> L-Aspartate + Ammonia (R00485, EC 3.5.1.1). Catalysed by L-asparaginase / beta-aspartyl-peptidase: CLDAP_39180.
- Sulfate <=> Adenylyl sulfate. ATP + Sulfate <=> Diphosphate + Adenylyl sulfate (R00529, EC 2.7.7.4). Catalysed by sulfate adenylyltransferase: cysC (CLDAP_18760).
- L-Asparagine <=> L-Aspartate. ATP + L-Aspartate + L-Glutamine + H2O <=> AMP + Diphosphate + L-Asparagine + L-Glutamate (R00578, EC 6.3.5.4). Catalysed by asparagine synthase (glutamine-hydrolysing): CLDAP_27820.
- (S)-Lactate <=> Pyruvate. (S)-Lactate + NAD+ <=> Pyruvate + NADH + H+ (R00703, EC 1.1.1.27). Catalysed by L-lactate dehydrogenase: ldh (CLDAP_29010).
- Ethanol <=> Acetaldehyde. Ethanol + NADP+ <=> Acetaldehyde + NADPH + H+ (R00746, EC 1.1.1.2). Catalysed by alcohol dehydrogenase (NADP+): CLDAP_17920.
- Ethanol <=> Acetaldehyde. Ethanol + NAD+ <=> Acetaldehyde + NADH + H+ (R00754, EC 1.1.1.1). Catalysed by S-(hydroxymethyl)glutathione dehydrogenase / alcohol dehydrogenase: CLDAP_13930; alcohol dehydrogenase, propanol-preferring: CLDAP_37300.
- 5-Phosphoribosylamine <=> 5-Phospho-alpha-D-ribose 1-diphosphate. 5-Phosphoribosylamine + Diphosphate + L-Glutamate <=> L-Glutamine + 5-Phospho-alpha-D-ribose 1-diphosphate + H2O (R01072, EC 2.4.2.14). Catalysed by amidophosphoribosyltransferase: purF (CLDAP_01380).
- L-Leucine <=> 4-Methyl-2-oxopentanoate. L-Leucine + 2-Oxoglutarate <=> 4-Methyl-2-oxopentanoate + L-Glutamate (R01090, EC 2.6.1.42). Catalysed by branched-chain amino acid aminotransferase: dat, ilvE.
- Butanoyl-CoA <=> Crotonoyl-CoA. Butanoyl-CoA + FAD <=> FADH2 + Crotonoyl-CoA (R01175, EC 1.3.8.7). Catalysed by acyl-CoA dehydrogenase: fadE (CLDAP_07610), CLDAP_29150, CLDAP_36730, CLDAP_39110.
- beta-D-Glucose <=> beta-D-Glucose 6-phosphate. ATP + beta-D-Glucose <=> ADP + beta-D-Glucose 6-phosphate (R01600, EC 2.7.1.2). Catalysed by glucokinase: glk; glucokinase: CLDAP_29740, CLDAP_35960.
- beta-D-Glucose <=> beta-D-Glucose 6-phosphate. Polyphosphate + beta-D-Glucose <=> Polyphosphate + beta-D-Glucose 6-phosphate (R02187, EC 2.7.1.63). Catalysed by polyphosphate glucokinase: ppgK (CLDAP_20280).
- Apo-[acyl-carrier protein] <=> Acyl-carrier protein. CoA + Apo-[acyl-carrier protein] <=> Adenosine 3',5'-bisphosphate + Acyl-carrier protein (R01625, EC 2.7.8.7). Catalysed by holo-[acyl-carrier protein] synthase: acpS (CLDAP_35390).
- alpha-D-Glucose <=> alpha-D-Glucose 6-phosphate. ATP + alpha-D-Glucose <=> ADP + alpha-D-Glucose 6-phosphate (R01786, EC 2.7.1.2). Catalysed by glucokinase: glk; glucokinase: CLDAP_29740, CLDAP_35960.
- Homoisocitrate <=> 2-Oxoadipate. Homoisocitrate + NAD+ <=> 2-Oxoadipate + CO2 + NADH + H+ (R01934, EC 1.1.1.87). Catalysed by homoisocitrate dehydrogenase: CLDAP_04830.
- alpha-D-Glucose <=> alpha-D-Glucose 6-phosphate. Polyphosphate + alpha-D-Glucose <=> Polyphosphate + alpha-D-Glucose 6-phosphate (R02189, EC 2.7.1.63). Catalysed by polyphosphate glucokinase: ppgK.
- N-Acetylornithine <=> N-Acetyl-L-glutamate 5-semialdehyde. N-Acetylornithine + 2-Oxoglutarate <=> N-Acetyl-L-glutamate 5-semialdehyde + L-Glutamate (R02283, EC 2.6.1.11). Catalysed by acetylornithine/N-succinyldiaminopimelate aminotransferase: argD (CLDAP_16930).
- Prunasin <=> Mandelonitrile. Prunasin + H2O <=> Mandelonitrile + D-Glucose (R02558, EC 3.2.1.21). Catalysed by beta-glucosidase: CLDAP_09520; beta-glucosidase: CLDAP_00330, CLDAP_02840.
- Long-chain alcohol <=> Wax ester. Long-chain acyl-CoA + Long-chain alcohol <=> CoA + Wax ester (R13459, EC 2.3.1.75). Catalysed by wax synthase / diacylglycerol O-acyltransferase: CLDAP_02340.
- (R,R)-Butane-2,3-diol <=> (R)-Acetoin. (R,R)-Butane-2,3-diol + NAD+ <=> (R)-Acetoin + NADH + H+ (R02946, EC 1.1.1.4). Catalysed by meso-butanediol dehydrogenase / (S,S)-butanediol dehydrogenase / diacetyl reductase: CLDAP_27120.
- Prunasin <=> Amygdalin. Prunasin + D-Glucose <=> Amygdalin + H2O (R02985, EC 3.2.1.21). Catalysed by beta-glucosidase: CLDAP_09520; beta-glucosidase: CLDAP_00330, CLDAP_02840.
- (S)-3-Hydroxybutanoyl-CoA <=> Crotonoyl-CoA. (S)-3-Hydroxybutanoyl-CoA <=> Crotonoyl-CoA + H2O (R03026, EC 4.2.1.17). Catalysed by enoyl-CoA hydratase: echA (CLDAP_07100).
- (S)-2-Methylbutanoyl-CoA <=> 2-Methylbut-2-enoyl-CoA. (S)-2-Methylbutanoyl-CoA + Acceptor <=> 2-Methylbut-2-enoyl-CoA + Reduced acceptor (R03172, EC 1.3.8.7). Catalysed by acyl-CoA dehydrogenase: fadE, CLDAP_29150, CLDAP_36730, CLDAP_39110.
- Links (S)-2-Methylbutanoyl-CoA and CoA. (S)-2-Methylbutanoyl-CoA + Enzyme N6-(dihydrolipoyl)lysine <=> CoA + [Dihydrolipoyllysine-residue (2-methylpropanoyl)transferase] S-(2-methylbutanoyl)dihydrolipoyllysine (R03174, EC 2.3.1.168). Catalysed by 2-oxoisovalerate dehydrogenase E2 component (dihydrolipoyl transacylase): CLDAP_15950, bkdB (CLDAP_39190).
- (S,S)-Butane-2,3-diol <=> (S)-Acetoin. (S,S)-Butane-2,3-diol + NAD+ <=> (S)-Acetoin + NADH + H+ (R03707, EC 1.1.1.76). Catalysed by meso-butanediol dehydrogenase / (S,S)-butanediol dehydrogenase / diacetyl reductase: CLDAP_27120; meso-butanediol dehydrogenase / (S,S)-butanediol dehydrogenase / diacetyl reductase: CLDAP_33870.
- 5-Phosphoribosylamine <=> 5'-Phosphoribosylglycinamide. ATP + 5-Phosphoribosylamine + Glycine <=> ADP + Orthophosphate + 5'-Phosphoribosylglycinamide (R04144, EC 6.3.4.13). Catalysed by phosphoribosylamine---glycine ligase: purD (CLDAP_13900).
- 5'-Phosphoribosylglycinamide <=> 5'-Phosphoribosyl-N-formylglycinamide. 10-Formyltetrahydrofolate + 5'-Phosphoribosylglycinamide <=> Tetrahydrofolate + 5'-Phosphoribosyl-N-formylglycinamide (R04325, EC 2.1.2.2). Catalysed by phosphoribosylglycinamide formyltransferase 1: purN (CLDAP_13920).
- 5'-Phosphoribosyl-N-formylglycinamide <=> 2-(Formamido)-N1-(5'-phosphoribosyl)acetamidine. ATP + 5'-Phosphoribosyl-N-formylglycinamide + L-Glutamine + H2O <=> ADP + Orthophosphate + 2-(Formamido)-N1-(5'-phosphoribosyl)acetamidine + L-Glutamate (R04463, EC 6.3.5.3). Catalysed by phosphoribosylformylglycinamidine synthase subunit PurQ / glutaminase: purQ; phosphoribosylformylglycinamidine synthase subunit PurSL: purL (CLDAP_05000).
- 2-(Formamido)-N1-(5'-phosphoribosyl)acetamidine <=> Aminoimidazole ribotide. ATP + 2-(Formamido)-N1-(5'-phosphoribosyl)acetamidine <=> ADP + Orthophosphate + Aminoimidazole ribotide (R04208, EC 6.3.3.1). Catalysed by phosphoribosylformylglycinamidine cyclo-ligase: purM (CLDAP_13910).
- Aminoimidazole ribotide <=> 5-Carboxyamino-1-(5-phospho-D-ribosyl)imidazole. ATP + Aminoimidazole ribotide + HCO3- <=> ADP + Orthophosphate + 5-Carboxyamino-1-(5-phospho-D-ribosyl)imidazole (R07404, EC 6.3.4.18). Catalysed by 5-(carboxyamino)imidazole ribonucleotide synthase: purK (CLDAP_01370).
- 5-Carboxyamino-1-(5-phospho-D-ribosyl)imidazole <=> 1-(5-Phospho-D-ribosyl)-5-amino-4-imidazolecarboxylate (R07405, EC 5.4.99.18). Catalysed by 5-(carboxyamino)imidazole ribonucleotide mutase: purE (CLDAP_01360).
- 1-(5-Phospho-D-ribosyl)-5-amino-4-imidazolecarboxylate <=> 1-(5'-Phosphoribosyl)-5-amino-4-(N-succinocarboxamide)-imidazole. ATP + 1-(5-Phospho-D-ribosyl)-5-amino-4-imidazolecarboxylate + L-Aspartate <=> ADP + Orthophosphate + 1-(5'-Phosphoribosyl)-5-amino-4-(N-succinocarboxamide)-imidazole (R04591, EC 6.3.2.6). Catalysed by phosphoribosylaminoimidazole-succinocarboxamide synthase: purC (CLDAP_39520).
- 1-(5'-Phosphoribosyl)-5-amino-4-(N-succinocarboxamide)-imidazole <=> 1-(5'-Phosphoribosyl)-5-amino-4-imidazolecarboxamide. 1-(5'-Phosphoribosyl)-5-amino-4-(N-succinocarboxamide)-imidazole <=> Fumarate + 1-(5'-Phosphoribosyl)-5-amino-4-imidazolecarboxamide (R04559, EC 4.3.2.2). Catalysed by adenylosuccinate lyase: purB (CLDAP_23750).
- 1-(5'-Phosphoribosyl)-5-amino-4-imidazolecarboxamide <=> 1-(5'-Phosphoribosyl)-5-formamido-4-imidazolecarboxamide. 10-Formyltetrahydrofolate + 1-(5'-Phosphoribosyl)-5-amino-4-imidazolecarboxamide <=> Tetrahydrofolate + 1-(5'-Phosphoribosyl)-5-formamido-4-imidazolecarboxamide (R04560, EC 2.1.2.3). Catalysed by phosphoribosylaminoimidazolecarboxamide formyltransferase / IMP cyclohydrolase: purH.
- (2S,3S)-3-Hydroxy-2-methylbutanoyl-CoA <=> 2-Methylbut-2-enoyl-CoA. (2S,3S)-3-Hydroxy-2-methylbutanoyl-CoA <=> 2-Methylbut-2-enoyl-CoA + H2O (R04204, EC 4.2.1.17). Catalysed by enoyl-CoA hydratase: echA.
- 2-Octaprenyl-6-methoxy-1,4-benzoquinone <=> 2-Octaprenyl-3-methyl-6-methoxy-1,4-benzoquinone. 2-Octaprenyl-6-methoxy-1,4-benzoquinone + S-Adenosyl-L-methionine <=> 2-Octaprenyl-3-methyl-6-methoxy-1,4-benzoquinone + S-Adenosyl-L-homocysteine (R04990). Catalysed by demethylmenaquinone methyltransferase / 2-methoxy-6-polyprenyl-1,4-benzoquinol methylase: ubiE.
- meso-2,3-Butanediol <=> (R)-Acetoin. meso-2,3-Butanediol + NAD+ <=> (R)-Acetoin + NADH + H+ (R10505, EC 1.1.1.-). Catalysed by meso-butanediol dehydrogenase / (S,S)-butanediol dehydrogenase / diacetyl reductase: CLDAP_27120; meso-butanediol dehydrogenase / (S,S)-butanediol dehydrogenase / diacetyl reductase: CLDAP_33870.
- UDP-glucose <=> D-Glucose 1-phosphate. UTP + D-Glucose 1-phosphate <=> Diphosphate + UDP-glucose (R00289, EC 2.7.7.9). Catalysed by UTP--glucose-1-phosphate uridylyltransferase: ugp (CLDAP_27530), CLDAP_34490.
- D-Fructose <=> D-Fructose 6-phosphate. ATP + D-Fructose <=> ADP + D-Fructose 6-phosphate (R00760, EC 2.7.1.4). Catalysed by fructokinase: CLDAP_28970.
- Sucrose <=> D-Fructose. Sucrose + H2O <=> D-Fructose + D-Glucose (R00801, EC 3.2.1.20). Catalysed by alpha-glucosidase: CLDAP_24640.
- Links UDP-glucose and UDP-6-sulfoquinovose. UDP-glucose + Sulfite <=> UDP-6-sulfoquinovose + H2O (R05775, EC 3.13.1.1). Catalysed by UDP-sulfoquinovose synthase: CLDAP_14360.
- (S)-3-Methyl-2-oxopentanoic acid + Enzyme N6-(lipoyl)lysine <=> [Dihydrolipoyllysine-residue (2-methylpropanoyl)transferase] S-(2-methylbutanoyl)dihydrolipoyllysine + CO2 (R04225, EC 1.2.4.4). Catalysed by 2-oxoisovalerate dehydrogenase E1 component: acoA_acoB (CLDAP_19200), CLDAP_34870.
- Prephytoene diphosphate <=> all-trans-Phytoene + Diphosphate (R07270, EC 2.5.1.32). Catalysed by 15-cis-phytoene synthase: crtB.
- Enzyme N6-(dihydrolipoyl)lysine + NAD+ <=> Enzyme N6-(lipoyl)lysine + NADH + H+ (R07618, EC 1.8.1.4). Catalysed by dihydrolipoyl dehydrogenase: lpd.

[Other genes on the map]
- ppdK (CLDAP_28400): pyruvate phosphate dikinase [K01006; EC 2.7.9.1]
- plsX (CLDAP_08040): phosphate acyltransferase [K03621; EC 2.3.1.274]
- argB (CLDAP_41070): acetylglutamate kinase [K05828; EC 2.7.2.17, 2.7.2.19]
- argC (CLDAP_41080): N-acetyl-gamma-glutamyl-phosphate reductase [K05829; EC 1.2.1.103, 1.2.1.106]
- argD (CLDAP_41060): acetylornithine/succinyldiaminopimelate aminotransferase [K05830; EC 2.6.1.118, 2.6.1.124]
- CLDAP_05470: hypothetical protein [K21162]
- CLDAP_19960: hypothetical protein [K21162]

[Modules complete in this genome]
- Valine/isoleucine biosynthesis, pyruvate => valine / 2-oxobutanoate => isoleucine (M00019)
- Cysteine biosynthesis, serine => cysteine (M00021)
- Shikimate pathway, phosphoenolpyruvate + erythrose-4P => chorismate (M00022)
- Tryptophan biosynthesis, chorismate => tryptophan (M00023)
- C10-C20 isoprenoid biosynthesis, bacteria (M00364)
- C10-C20 isoprenoid biosynthesis, archaea (M00365)
- Histidine biosynthesis, PRPP => histidine (M00026)
- Glyoxylate cycle (M00012)
- Threonine biosynthesis, aspartate => homoserine => threonine (M00018)
- Lycopene biosynthesis, geranylgeranyl-PP => lycopene (M00097)
- Leucine biosynthesis, 2-oxoisovalerate => 2-oxoisocaproate (M00432)
- dTDP-L-Rha biosynthesis, Glc-1P => dTDP-L-Rha (M00793)

[Related pathways]
- Glycolysis / Gluconeogenesis; Citrate cycle (TCA cycle); Pentose phosphate pathway; Ascorbate and aldarate metabolism; Mycolic acid biosynthesis; Ubiquinone and other terpenoid-quinone biosynthesis; Arginine biosynthesis; Purine metabolism; Alanine, aspartate and glutamate metabolism; Glycine, serine and threonine metabolism; Monobactam biosynthesis; Cysteine and methionine metabolism; Valine, leucine and isoleucine degradation; Valine, leucine and isoleucine biosynthesis; Lysine biosynthesis; Penicillin and cephalosporin biosynthesis; Carbapenem biosynthesis; Histidine metabolism; Tryptophan metabolism; Phenylalanine, tyrosine and tryptophan biosynthesis; Novobiocin biosynthesis; Phenazine biosynthesis; Phosphonate and phosphinate metabolism; Cyanoamino acid metabolism; Starch and sucrose metabolism; Streptomycin biosynthesis; Polyketide sugar unit biosynthesis; Acarbose and validamycin biosynthesis; Glycerophospholipid metabolism; alpha-Linolenic acid metabolism; Glyoxylate and dicarboxylate metabolism; Butanoate metabolism; Riboflavin metabolism; Pantothenate and CoA biosynthesis; Porphyrin metabolism; Terpenoid backbone biosynthesis; Carotenoid biosynthesis; Biosynthesis of various plant secondary metabolites; Biosynthesis of type II polyketide products
